Sesquiterpenoid and triterpenoid biosynthesis - Nostoc sp. ATCC 53789
KEGG pathway nost00909
Organism: Nostoc sp. ATCC 53789 (Prokaryotes > Bacteria > Cyanobacteriota > Nostoc)
Genes are placed on KEGG's reference pathway by orthology. The organism may not use every step.
Class: Metabolism > Metabolism of terpenoids and polyketides

[Reactions]
- trans,trans-Farnesyl diphosphate => Presqualene diphosphate. 2 trans,trans-Farnesyl diphosphate <=> Diphosphate + Presqualene diphosphate (R00702, EC 2.5.1.21). Catalysed by farnesyl-diphosphate farnesyltransferase: GJB62_24940.
- Presqualene diphosphate => Squalene. Presqualene diphosphate + NADPH + H+ <=> Diphosphate + Squalene + NADP+ (R02872, EC 2.5.1.21). Catalysed by farnesyl-diphosphate farnesyltransferase: GJB62_24940.
- Squalene <=> Diploptene (R07322, EC 5.4.99.17). Catalysed by squalene-hopene/tetraprenyl-beta-curcumene cyclase: shc (GJB62_09335).
- Squalene => Diplopterol. Squalene + H2O <=> Diplopterol (R07323, EC 4.2.1.129). Catalysed by squalene-hopene/tetraprenyl-beta-curcumene cyclase: shc.
- trans,trans-Farnesyl diphosphate => (1E,4S,5E,7R)-Germacra-1(10),5-dien-11-ol. trans,trans-Farnesyl diphosphate + H2O <=> (1E,4S,5E,7R)-Germacra-1(10),5-dien-11-ol + Diphosphate (R07647, EC 4.2.3.22). Catalysed by germacradienol/geosmin synthase: GJB62_24005.
- (1E,4S,5E,7R)-Germacra-1(10),5-dien-11-ol => Geosmin. (1E,4S,5E,7R)-Germacra-1(10),5-dien-11-ol + H2O <=> Geosmin + Acetone (R09487, EC 4.1.99.16). Catalysed by germacradienol/geosmin synthase: GJB62_24005.
- trans,trans-Farnesyl diphosphate => (-)-Germacrene D. trans,trans-Farnesyl diphosphate <=> (-)-Germacrene D + Diphosphate (R07648, EC 4.2.3.75). Catalysed by germacradienol/geosmin synthase: GJB62_24005.
- trans,trans-Farnesyl diphosphate => 5-epi-alpha-Selinene. trans,trans-Farnesyl diphosphate <=> 5-epi-alpha-Selinene + Diphosphate (R09890, EC 4.2.3.90). Catalysed by 5-epi-alpha-selinene synthase: GJB62_17975.
